chitin degradation to ethanol in Hyphomicrobium nitrativorans
Subsystem of Hyphomicrobium-nitrativorans (paromita98/RECONSTRUCTION-OF-GENOME-SCALE-METABOLIC-MODEL), a genome-scale metabolic model of Hyphomicrobium nitrativorans. It holds 5 reactions and 3 genes.

1. (S)-malate:NAD+ oxidoreductase (decarboxylating) (rxn00159_c0), EC 1.1.1.38
   NAD + L-Malate => CO2 + Pyruvate + NADH  (cytosol)
   Genes: NC_022997_1_2665560_2666759

2. oxaloacetate carboxy-lyase (pyruvate-forming) (rxn00162_c0), EC 1.1.1.40
   H+ + Oxaloacetate => CO2 + Pyruvate  (cytosol)
   Genes: NC_022997_1_2665524_2666723

3. Acetate:CoA ligase (AMP-forming) (rxn00175_c0), EC 6.2.1.1
   ATP + CoA + Acetate => H+ + AMP + PPi + Acetyl-CoA  (cytosol)
   Genes: NC_022997_1_256853_254916

4. ATP:acetate adenylyltransferase (rxn00226_c0), EC 6.2.1.1
   ATP + Acetate => PPi + Acetyl adenylate  (cytosol)
   Genes: NC_022997_1_256853_254916

5. acetyl adenylate:CoA acetyltransferase (rxn00176_c0), EC 6.2.1.1
   CoA + Acetyl adenylate => H+ + AMP + Acetyl-CoA  (cytosol)
   Genes: NC_022997_1_256853_254916

Genes: NC_022997_1_2665560_2666759, NC_022997_1_2665524_2666723, NC_022997_1_256853_254916